Peptidoglycan biosynthesis in Apilactobacillus kunkeei
Subsystem of Lactobacillus kunkeei strain LAdo (Tjmoutinho/Lactobacillus), a genome-scale metabolic model of Apilactobacillus kunkeei. It holds 7 reactions and 4 genes.
The model file names no subsystems; reactions are grouped by the subsystem or pathway that their identifiers have in BiGG, VMH, KEGG or MetaCyc, so a group may be only a fragment of its pathway.

1. UDP-N-acetylmuramoyl-L-alanyl-D-glutamate:L-lysine gamma-ligase (ADP-forming), EC 6.3.2.7
   ATP + L-Lysine + UDP-N-acetylmuramoyl-L-alanyl-D-glutamate <-> ADP + Phosphate + H+ + UDP-N-acetylmuramoyl-L-alanyl-D-glutamyl-L-lysine  (cytosol)
   Genes: 148814_._14_._peg_._675

2. Undecaprenyl-diphosphate phosphohydrolase, EC 3.6.1.27
   H2O + Bactoprenyl diphosphate -> Phosphate + 2 H+ + Undecaprenylphosphate  (cytosol)

3. UDPMurAc(oyl-L-Ala-D-gamma-Glu-L-Lys-D-Ala-D-Ala):undecaprenyl-phosphate phospho-N-acetylmuramoyl-pentapeptide-transferase, EC 2.7.8.13
   Undecaprenylphosphate + UDPMurAc(oyl-L-Ala-D-gamma-Glu-L-Lys-D-Ala-D-Ala) <-> UMP + MurAc(oyl-L-Ala-D-gamma-Glu-L-Lys-D-Ala-D-Ala)-diphospho- undecaprenol  (cytosol)
   Genes: 148814_._14_._peg_._844

4. UDP-N-acetylmuramoyl-L-alanyl-gamma-D-glutamyl-meso-2,6-diaminopimeloyl-D-alanyl-D-alanine:undecaprenyl-phosphate phospho-N-acetylmuramoyl-pentapeptide-transferase, EC 2.7.8.13
   Undecaprenylphosphate + UDP-N-acetylmuramoyl-L-alanyl-D-glutamyl-6-carboxy-L-lysyl-D-alanyl- D-alanine <-> UMP + Undecaprenyl-diphospho-N-acetylmuramoyl-L-alanyl-D-glutamyl-meso-2-6-diaminopimeloyl-D-alanyl-D-alanine  (cytosol)
   Genes: 148814_._14_._peg_._844

5. UDP-N-acetyl-D-glucosamine:undecaprenyl-diphospho-N-acetylmuramoyl-L-alanyl-gamma-D-glutamyl-meso-2,6-diaminopimeloyl-D-alanyl-D-alanine 4-beta-N-acetylglucosaminlytransferase, EC 2.4.1.227
   UDP-N-acetylglucosamine + Undecaprenyl-diphospho-N-acetylmuramoyl-L-alanyl-D-glutamyl-meso-2-6-diaminopimeloyl-D-alanyl-D-alanine <-> UDP + Undecaprenyl-diphospho-N-acetylmuramoyl--N-acetylglucosamine-L-ala-D-glu-meso-2-6-diaminopimeloyl-D-ala-D-ala  (cytosol)
   Genes: 148814_._14_._peg_._842

6. UDP-N-acetyl-D-glucosamine:N-acetyl-alpha-D-muramyl(oyl-L-Ala-gamma-D-Glu-L-Lys-D-Ala-D-Ala)-diphosphoundecaprenol 4-beta-N-acetylglucosaminlytransferase, EC 2.4.1.227
   UDP-N-acetylglucosamine + MurAc(oyl-L-Ala-D-gamma-Glu-L-Lys-D-Ala-D-Ala)-diphospho- undecaprenol <-> UDP + Undecaprenyl-diphospho-N-acetylmuramoyl-(N-acetylglucosamine)-L-alanyl-gamma-D-glutamyl-L-lysyl-D-alanyl-D-alanine  (cytosol)
   Genes: 148814_._14_._peg_._842

7. Undecaprenyl-diphospho-N-acetylmuramoyl-(N-acetylglucosamine)-L-alanyl-gamma-D-glutamyl-L-lysyl-D-alanyl-D-alanine:ammonia ligase (ADP-forming), EC 6.3.5.-
   ATP + NH3 + Undecaprenyl-diphospho-N-acetylmuramoyl-(N-acetylglucosamine)-L-alanyl-gamma-D-glutamyl-L-lysyl-D-alanyl-D-alanine -> ADP + Phosphate + H+ + Undecaprenyl-diphospho-N-acetylmuramoyl-(N-acetylglucosamine)-L-alanyl-D-isoglutaminyl-L-lysyl-D-alanyl-D-alanine  (cytosol)
   Genes: 148814_._14_._peg_._667